Pathway: Glycine, serine and threonine metabolism - Paenibacillus sp. FA6
KEGG pathway pafa00260
Organism: Paenibacillus sp. FA6 (Prokaryotes > Bacteria > Bacilli > Paenibacillus)
Derived from the reference map by orthology, which does not show that the pathway is active here.
Only part of this genome's gene assignments is listed here.
Class: Metabolism > Amino acid metabolism

[Reactions]
  L-Serine => Pyruvate. L-Serine <=> Pyruvate + Ammonia (R00220, EC 4.3.1.19). Catalysed by threonine dehydratase: ilvA (ACP8HI_00590).
  L-Threonine => 2-Oxobutanoate. L-Threonine <=> 2-Oxobutanoate + Ammonia (R00996, EC 4.3.1.19). Catalysed by threonine dehydratase: ilvA.
